Path2Models BMID000000140354: Butirosin and neomycin biosynthesis
Organism: Streptomyces cattleya (strain ATCC 35852 / DSM 46488 / JCM 4925 / NBRC 14057 / NRRL 8057)
3 reactions and 9 genes.
The model assigns no subsystems; reactions are grouped by the KEGG pathway of their KEGG reaction, so a group may be only a fragment of its pathway. Arrows are two-way because the pipeline did not curate directions.

- H(+) + beta-D-glucose 6-phosphate(2-) + ADP ⇌ ATP + D-glucopyranose in the intracellular. ATP:D-glucose 6-phosphotransferase (EC 2.7.1.1, 2.7.1.2), encoded by SCAT_0810 or SCAT_1254 or SCAT_2456 or SCAT_4805 or SCAT_p1409. KEGG R00299.
- 2 H(+) + NADH(2-) + flavin mononucleotide ⇌ FMNH2 + NAD(+) in the intracellular. FMNH2:NAD+ oxidoreductase (EC 1.5.1.-, 1.5.1.29, 1.5.1.39, 1.5.1.41, 1.5.1.42), encoded by MetaCyc_GJCM_6938_MONOMER or MetaCyc_GJCM_7402_MONOMER. KEGG R05705.
- 2 H(+) + flavin mononucleotide + NADPH ⇌ FMNH2 + NADP(+) in the intracellular. FMNH2:NADP+ oxidoreductase (EC 1.5.1.-, 1.5.1.29, 1.5.1.38, 1.5.1.39), encoded by MetaCyc_GJCM_2381_MONOMER or MetaCyc_GJCM_7182_MONOMER. KEGG R05706.

Genes: SCAT_0810, SCAT_1254, SCAT_2456, SCAT_4805, SCAT_p1409, MetaCyc_GJCM_6938_MONOMER, MetaCyc_GJCM_7402_MONOMER, MetaCyc_GJCM_2381_MONOMER, MetaCyc_GJCM_7182_MONOMER